A KEGG organism pathway
Organism: Pyrobaculum sp. WP30 (Prokaryotes > Archaea > Thermoproteota > Pyrobaculum)
Projected from a reference pathway through KEGG orthologs, so not all of it need apply to this organism.

Reaction sequence 1:
1) Acetyl-CoA <=> Pyruvate. 2 Reduced ferredoxin + Acetyl-CoA + CO2 + 2 H+ <=> 2 Oxidized ferredoxin + Pyruvate + CoA (R01196, EC 1.2.7.1, 1.2.7.11). Catalysed by pyruvate ferredoxin oxidoreductase alpha subunit: PYWP30_00203, PYWP30_01684, PYWP30_01917; pyruvate ferredoxin oxidoreductase beta subunit: PYWP30_00204, PYWP30_01685, PYWP30_01916; pyruvate ferredoxin oxidoreductase delta subunit: PYWP30_00202, PYWP30_01683; pyruvate ferredoxin oxidoreductase gamma subunit: PYWP30_00201, PYWP30_01682, PYWP30_01918; 2-oxoglutarate/2-oxoacid ferredoxin oxidoreductase subunit alpha: PYWP30_00141, PYWP30_00688; 2-oxoglutarate/2-oxoacid ferredoxin oxidoreductase subunit beta: PYWP30_00140, PYWP30_00687.
2) Pyruvate => Phosphoenolpyruvate. ATP + Pyruvate + H2O <=> AMP + Phosphoenolpyruvate + Orthophosphate (R00199, EC 2.7.9.2). Catalysed by pyruvate, water dikinase: PYWP30_01255.
3) Phosphoenolpyruvate => Oxaloacetate. Orthophosphate + Oxaloacetate <=> H2O + Phosphoenolpyruvate + CO2 (R00345, EC 4.1.1.31). Catalysed by phosphoenolpyruvate carboxylase: PYWP30_00445.
4) Oxaloacetate <=> (S)-Malate. (S)-Malate + NAD+ <=> Oxaloacetate + NADH + H+ (R00342, EC 1.1.1.37). Catalysed by malate dehydrogenase: PYWP30_01600.
5) (S)-Malate <=> Fumarate. (S)-Malate <=> Fumarate + H2O (R01082, EC 4.2.1.2). Catalysed by fumarate hydratase subunit alpha: PYWP30_01414; fumarate hydratase subunit beta: PYWP30_01413.
6) Fumarate <=> Succinate. Quinone + Succinate <=> Hydroquinone + Fumarate (R02164, EC 1.3.5.1). Catalysed by succinate dehydrogenase subunit D: PYWP30_02263.
7) Succinate <=> Succinyl-CoA. ATP + Succinate + CoA <=> ADP + Orthophosphate + Succinyl-CoA (R00405, EC 6.2.1.5). Catalysed by succinyl-CoA synthetase alpha subunit: PYWP30_01558; succinyl-CoA synthetase beta subunit: PYWP30_01557.
8) Succinyl-CoA => Succinate semialdehyde. Succinyl-CoA + NADPH + H+ <=> Succinate semialdehyde + NADP+ + CoA (R09280, EC 1.2.1.76). Catalysed by succinyl-CoA reductase: PYWP30_00439.
9) Succinate semialdehyde <=> 4-Hydroxybutanoic acid. 4-Hydroxybutanoic acid + NADP+ <=> Succinate semialdehyde + H+ + NADPH (R09281, EC 1.1.1.-). Catalysed by succinate semialdehyde reductase (NADPH): PYWP30_00444.
10) 4-Hydroxybutanoic acid => 4-Hydroxybutyryl-CoA. 4-Hydroxybutanoic acid + ATP + CoA <=> 4-Hydroxybutyryl-CoA + AMP + Diphosphate (R09279, EC 6.2.1.40). Catalysed by 4-hydroxybutyrate---CoA ligase (AMP-forming): PYWP30_00438.
11) 4-Hydroxybutyryl-CoA <=> Crotonoyl-CoA. 4-Hydroxybutyryl-CoA <=> Crotonoyl-CoA + H2O (R10782, EC 4.2.1.120). Catalysed by 4-hydroxybutyryl-CoA dehydratase / vinylacetyl-CoA-Delta-isomerase: PYWP30_00440.
12) Crotonoyl-CoA <=> (S)-3-Hydroxybutanoyl-CoA. (S)-3-Hydroxybutanoyl-CoA <=> Crotonoyl-CoA + H2O (R03026, EC 4.2.1.17). Catalysed by enoyl-CoA hydratase / 3-hydroxyacyl-CoA dehydrogenase: PYWP30_00531.
13) (S)-3-Hydroxybutanoyl-CoA <=> Acetoacetyl-CoA. (S)-3-Hydroxybutanoyl-CoA + NAD+ <=> Acetoacetyl-CoA + NADH + H+ (R01975, EC 1.1.1.35). Catalysed by enoyl-CoA hydratase / 3-hydroxyacyl-CoA dehydrogenase: PYWP30_00531.
14) Acetoacetyl-CoA <=> Acetyl-CoA. 2 Acetyl-CoA <=> CoA + Acetoacetyl-CoA (R00238, EC 2.3.1.9). Catalysed by acetyl-CoA C-acetyltransferase: PYWP30_00325, PYWP30_01438, PYWP30_01932, PYWP30_01933.

Reaction sequence 2:
1) Glycerone phosphate <=> D-Glyceraldehyde 3-phosphate. D-Glyceraldehyde 3-phosphate <=> Glycerone phosphate (R01015, EC 5.3.1.1). Catalysed by triosephosphate isomerase (TIM): PYWP30_00636.
2) D-Glyceraldehyde 3-phosphate <=> 3-Phospho-D-glyceroyl phosphate. D-Glyceraldehyde 3-phosphate + Orthophosphate + NAD+ <=> 3-Phospho-D-glyceroyl phosphate + NADH + H+ (R01061, EC 1.2.1.59). Catalysed by glyceraldehyde-3-phosphate dehydrogenase (NAD(P)+) (phosphorylating): PYWP30_00779. Alternatively: D-Glyceraldehyde 3-phosphate + Orthophosphate + NADP+ <=> 3-Phospho-D-glyceroyl phosphate + NADPH + H+ (R01063, EC 1.2.1.59). Catalysed by glyceraldehyde-3-phosphate dehydrogenase (NAD(P)+) (phosphorylating): PYWP30_00779.
3) 3-Phospho-D-glyceroyl phosphate <=> 3-Phospho-D-glycerate. ATP + 3-Phospho-D-glycerate <=> ADP + 3-Phospho-D-glyceroyl phosphate (R01512, EC 2.7.2.3). Catalysed by phosphoglycerate kinase: PYWP30_00780.
4) 3-Phospho-D-glycerate <=> 2-Phospho-D-glycerate. 2-Phospho-D-glycerate <=> 3-Phospho-D-glycerate (R01518, EC 5.4.2.12). Catalysed by 2,3-bisphosphoglycerate-independent phosphoglycerate mutase: PYWP30_01567.
5) 2-Phospho-D-glycerate <=> Phosphoenolpyruvate. 2-Phospho-D-glycerate <=> Phosphoenolpyruvate + H2O (R00658, EC 4.2.1.11). Catalysed by enolase 1/2/3: PYWP30_00059.
6) Phosphoenolpyruvate => Pyruvate. ATP + Pyruvate <=> ADP + Phosphoenolpyruvate (R00200, EC 2.7.1.40). Catalysed by pyruvate kinase: PYWP30_00066.

Reaction sequence 3 (genes listed for only part of it):
1) Oxaloacetate + Propanoyl-CoA <=> 2-Methylcitrate. 2-Methylcitrate + CoA <=> Propanoyl-CoA + Oxaloacetate + H2O (R00931, EC 2.3.3.5). Catalysed by 2-methylcitrate synthase: PYWP30_00758, PYWP30_01033.
2) 2-Methylcitrate => 2-Methyl-trans-aconitate. Reaction R11263. No gene is listed for this step.
3) 2-Methyl-trans-aconitate => (Z)-But-2-ene-1,2,3-tricarboxylate. Reaction R11264. No gene is listed for this step.
- Alternative to steps 2-3: 2-Methylcitrate => (Z)-But-2-ene-1,2,3-tricarboxylate. 2-Methylcitrate <=> (Z)-But-2-ene-1,2,3-tricarboxylate + H2O (R04424, EC 4.2.1.79). Catalysed by 2-methylcitrate dehydratase: PYWP30_00772.
4) (Z)-But-2-ene-1,2,3-tricarboxylate <=> (2S,3R)-3-Hydroxybutane-1,2,3-tricarboxylate. (2S,3R)-3-Hydroxybutane-1,2,3-tricarboxylate <=> (Z)-But-2-ene-1,2,3-tricarboxylate + H2O (R04425, EC 4.2.1.99). Catalysed by aconitate hydratase A / 2-methylisocitrate dehydratase: PYWP30_00634.
5) (2S,3R)-3-Hydroxybutane-1,2,3-tricarboxylate <=> Succinate. (2S,3R)-3-Hydroxybutane-1,2,3-tricarboxylate <=> Pyruvate + Succinate (R00409, EC 4.1.3.30). Catalysed by methylisocitrate lyase: PYWP30_00771.
6) Succinate <=> Fumarate. Reaction R02164 (PYWP30_02263), as in step 6 of reaction sequence 1.
7) Fumarate <=> (S)-Malate. Reaction R01082 (PYWP30_01414, PYWP30_01413), as in step 5 of reaction sequence 1.
8) (S)-Malate <=> Oxaloacetate. Reaction R00342 (PYWP30_01600), as in step 4 of reaction sequence 1.

Reaction sequence 4:
1) Oxaloacetate + Acetyl-CoA <=> Citrate. Citrate + CoA <=> Acetyl-CoA + H2O + Oxaloacetate (R00351, EC 2.3.3.5). Catalysed by 2-methylcitrate synthase: PYWP30_00758, PYWP30_01033.
2) Citrate => Isocitrate. Citrate <=> cis-Aconitate + H2O (R01325, EC 4.2.1.3). Catalysed by aconitate hydratase A / 2-methylisocitrate dehydratase: PYWP30_00634. Then: Isocitrate <=> cis-Aconitate + H2O (R01900, EC 4.2.1.3). Catalysed by aconitate hydratase A / 2-methylisocitrate dehydratase: PYWP30_00634. Alternatively: Citrate <=> Isocitrate (R01324, EC 4.2.1.3). Catalysed by aconitate hydratase A / 2-methylisocitrate dehydratase: PYWP30_00634.
3) Isocitrate => 2-Oxoglutarate. Isocitrate + NADP+ <=> Oxalosuccinate + NADPH + H+ (R01899, EC 1.1.1.42). Catalysed by isocitrate dehydrogenase: PYWP30_00739. Then: Oxalosuccinate <=> 2-Oxoglutarate + CO2 (R00268, EC 1.1.1.42). Catalysed by isocitrate dehydrogenase: PYWP30_00739. Alternatively: Isocitrate + NADP+ <=> 2-Oxoglutarate + CO2 + NADPH + H+ (R00267, EC 1.1.1.42). Catalysed by isocitrate dehydrogenase: PYWP30_00739.

Reaction sequence 5:
1) D-Fructose 6-phosphate <=> D-arabino-Hex-3-ulose 6-phosphate. D-arabino-Hex-3-ulose 6-phosphate <=> D-Fructose 6-phosphate (R05339, EC 5.3.1.27). Catalysed by 6-phospho-3-hexuloisomerase: PYWP30_00629.
2) D-arabino-Hex-3-ulose 6-phosphate <=> D-Ribulose 5-phosphate. D-Ribulose 5-phosphate + Formaldehyde <=> D-arabino-Hex-3-ulose 6-phosphate (R05338, EC 4.1.2.43). Catalysed by 3-hexulose-6-phosphate synthase: PYWP30_00751.
3) D-Ribulose 5-phosphate <=> D-Ribose 5-phosphate. D-Ribose 5-phosphate <=> D-Ribulose 5-phosphate (R01056, EC 5.3.1.6). Catalysed by ribose 5-phosphate isomerase A: PYWP30_00195.

Reaction sequence 6 (genes listed for only part of it):
1) alpha-D-Glucose => alpha-D-Glucose 6-phosphate. ATP + alpha-D-Glucose <=> ADP + alpha-D-Glucose 6-phosphate (R01786, EC 2.7.1.2). Catalysed by glucokinase: PYWP30_01381.
2) alpha-D-Glucose 6-phosphate <=> D-Fructose 6-phosphate (R13199, EC 5.3.1.9). Catalysed by glucose/mannose-6-phosphate isomerase: PYWP30_00708.
3) D-Fructose 6-phosphate => D-Fructose 1,6-bisphosphate. Reaction R00756 or R05805. No gene is listed for this step.
4) D-Fructose 1,6-bisphosphate <=> Glycerone phosphate + D-Glyceraldehyde 3-phosphate (R01068, EC 4.1.2.13). Catalysed by fructose 1,6-bisphosphate aldolase/phosphatase: PYWP30_00144.
5) Glycerone phosphate <=> D-Glyceraldehyde 3-phosphate. Reaction R01015 (PYWP30_00636), as in step 1 of reaction sequence 2.
6) D-Glyceraldehyde 3-phosphate <=> 3-Phospho-D-glyceroyl phosphate. Reaction R01061 (PYWP30_00779), as in step 2 of reaction sequence 2. Alternatively: Reaction R01063 (PYWP30_00779), as in step 2 of reaction sequence 2.
7) 3-Phospho-D-glyceroyl phosphate <=> 3-Phospho-D-glycerate. Reaction R01512 (PYWP30_00780), as in step 3 of reaction sequence 2.
8) 3-Phospho-D-glycerate <=> 2-Phospho-D-glycerate. Reaction R01518 (PYWP30_01567), as in step 4 of reaction sequence 2.
9) 2-Phospho-D-glycerate <=> Phosphoenolpyruvate. Reaction R00658 (PYWP30_00059), as in step 5 of reaction sequence 2.
10) Phosphoenolpyruvate => Pyruvate. Reaction R00200 (PYWP30_00066), as in step 6 of reaction sequence 2.

Reaction sequence 7 (genes listed for only part of it):
1) Glycine => L-Serine. 5,10-Methylenetetrahydrofolate + Glycine + H2O <=> Tetrahydrofolate + L-Serine (R00945, EC 2.1.2.1). Catalysed by glycine hydroxymethyltransferase: PYWP30_00050.
2) L-Serine => Hydroxypyruvate. Reaction R00588. No gene is listed for this step.
3) Hydroxypyruvate => D-Glycerate. Reaction R01388. No gene is listed for this step.
4) D-Glycerate => 2-Phospho-D-glycerate. D-Glycerate + ATP <=> 2-Phospho-D-glycerate + ADP (R08572, EC 2.7.1.165). Catalysed by glycerate 2-kinase: PYWP30_00475.
5) 2-Phospho-D-glycerate <=> Phosphoenolpyruvate. Reaction R00658 (PYWP30_00059), as in step 5 of reaction sequence 2.
6) Phosphoenolpyruvate => Oxaloacetate. Reaction R00345 (PYWP30_00445), as in step 3 of reaction sequence 1.
7) Oxaloacetate <=> (S)-Malate. Reaction R00342 (PYWP30_01600), as in step 4 of reaction sequence 1.
8) (S)-Malate => L-Malyl-CoA. Reaction R01256. No gene is listed for this step.
9) L-Malyl-CoA <=> Glyoxylate. Reaction R00473. No gene is listed for this step.
10) Glyoxylate => Glycine. Reaction R00588. No gene is listed for this step.

Reaction sequence 8 (genes listed for only part of it):
1) D-Fructose 6-phosphate + D-Glyceraldehyde 3-phosphate <=> D-Erythrose 4-phosphate + D-Xylulose 5-phosphate (R01067, EC 2.2.1.1). Catalysed by transketolase: PYWP30_00866.
2) D-Erythrose 4-phosphate + D-Fructose 6-phosphate <=> Sedoheptulose 7-phosphate + D-Glyceraldehyde 3-phosphate. Reaction R08575. No gene is listed for this step.
3) Sedoheptulose 7-phosphate + D-Glyceraldehyde 3-phosphate <=> D-Ribose 5-phosphate + D-Xylulose 5-phosphate (R01641, EC 2.2.1.1). Catalysed by transketolase: PYWP30_00866.
4) D-Xylulose 5-phosphate <=> D-Ribulose 5-phosphate. Reaction R01529. No gene is listed for this step.
5) D-Ribulose 5-phosphate <=> D-Ribose 5-phosphate. Reaction R01056 (PYWP30_00195), as in step 3 of reaction sequence 5.

Reaction sequence 9 (genes listed for only part of it):
1) 3-Phospho-D-glycerate => 3-Phosphonooxypyruvate. 3-Phospho-D-glycerate + NAD+ <=> 3-Phosphonooxypyruvate + NADH + H+ (R01513, EC 1.1.1.95). Catalysed by D-3-phosphoglycerate dehydrogenase / 2-oxoglutarate reductase: PYWP30_01651.
2) 3-Phosphonooxypyruvate => O-Phospho-L-serine. Reaction R04173. No gene is listed for this step.
3) O-Phospho-L-serine => L-Serine. O-Phospho-L-serine + H2O <=> L-Serine + Orthophosphate (R00582, EC 3.1.3.3). Catalysed by phosphoserine phosphatase: PYWP30_01367.

Further reactions:
- Propenoyl-CoA => Propanoyl-CoA. Propanoyl-CoA + NADP+ <=> Propenoyl-CoA + NADPH + H+ (R00919, EC 1.3.1.84). Catalysed by acryloyl-coenzyme A reductase: PYWP30_00861.
- D-Fructose 1,6-bisphosphate => D-Fructose 6-phosphate. D-Fructose 1,6-bisphosphate + H2O <=> D-Fructose 6-phosphate + Orthophosphate (R00762, EC 3.1.3.11). Catalysed by fructose 1,6-bisphosphate aldolase/phosphatase: PYWP30_00144.
- Succinyl-CoA <=> 2-Oxoglutarate. 2 Reduced ferredoxin + Succinyl-CoA + CO2 + 2 H+ <=> 2 Oxidized ferredoxin + 2-Oxoglutarate + CoA (R01197, EC 1.2.7.11, 1.2.7.3). Catalysed by 2-oxoglutarate/2-oxoacid ferredoxin oxidoreductase subunit alpha: PYWP30_00141, PYWP30_00688; 2-oxoglutarate/2-oxoacid ferredoxin oxidoreductase subunit beta: PYWP30_00140, PYWP30_00687.
- (S)-Malate <=> Pyruvate. (S)-Malate + NAD+ <=> Pyruvate + CO2 + NADH + H+ (R00214, EC 1.1.1.38). Catalysed by malate dehydrogenase (oxaloacetate-decarboxylating): PYWP30_00757.
- Acetate => Acetyl-CoA. ATP + Acetate + CoA <=> AMP + Diphosphate + Acetyl-CoA (R00235, EC 6.2.1.1). Catalysed by acetyl-CoA synthetase: PYWP30_01934, PYWP30_01983.
- 10-Formyltetrahydrofolate => 5,10-Methenyltetrahydrofolate. 5,10-Methenyltetrahydrofolate + H2O <=> 10-Formyltetrahydrofolate + H+ (R01655, EC 3.5.4.9). Catalysed by methylenetetrahydrofolate dehydrogenase (NADP+) / methenyltetrahydrofolate cyclohydrolase: PYWP30_02147.
- 5,10-Methenyltetrahydrofolate => 5,10-Methylenetetrahydrofolate. 5,10-Methylenetetrahydrofolate + NADP+ <=> 5,10-Methenyltetrahydrofolate + NADPH (R01220, EC 1.5.1.5). Catalysed by methylenetetrahydrofolate dehydrogenase (NADP+) / methenyltetrahydrofolate cyclohydrolase: PYWP30_02147.
- D-Ribose 5-phosphate <=> 5-Phospho-alpha-D-ribose 1-diphosphate. ATP + D-Ribose 5-phosphate <=> AMP + 5-Phospho-alpha-D-ribose 1-diphosphate (R01049, EC 2.7.6.1). Catalysed by ribose-phosphate pyrophosphokinase: PYWP30_01866.
- 2-Oxoglutarate <=> L-Glutamate. L-Glutamate + NADP+ + H2O <=> 2-Oxoglutarate + Ammonia + NADPH + H+ (R00248, EC 1.4.1.3). Catalysed by glutamate dehydrogenase (NAD(P)+): PYWP30_00917.
- (S)-Malate <=> Acetyl-CoA + Glyoxylate. (S)-Malate + CoA <=> Acetyl-CoA + H2O + Glyoxylate (R00472, EC 2.3.3.9). Catalysed by malate synthase: PYWP30_00462.
- D-Glyceraldehyde => D-Glycerate. D-Glyceraldehyde + H2O + Oxidized ferredoxin <=> D-Glycerate + H+ + Reduced ferredoxin (R08571, EC 1.2.7.5). Catalysed by aldehyde:ferredoxin oxidoreductase: PYWP30_01390, PYWP30_02175.
- alpha-D-Glucose 6-phosphate <=> beta-D-Fructose 6-phosphate (R02740, EC 5.3.1.9). Catalysed by glucose/mannose-6-phosphate isomerase: PYWP30_00708.
- L-Serine => Ammonia + Pyruvate. L-Serine <=> Pyruvate + Ammonia (R00220, EC 4.3.1.19). Catalysed by threonine dehydratase: PYWP30_01560.
- Ammonia => Carbamoyl phosphate. ATP + Ammonia + HCO3- <=> ADP + Carbamoyl phosphate + H2O (R00150, EC 2.7.2.2). Catalysed by carbamate kinase: PYWP30_00682.
- Formate => CO2. Formate + NAD+ <=> H+ + CO2 + NADH (R00519, EC 1.17.1.9). Catalysed by formate dehydrogenase subunit gamma: PYWP30_00503.

The pathway described above: Carbon metabolism - Pyrobaculum sp. WP30
KEGG pathway pyw01200
Class: Pathway map

Modules complete in this genome:
- Dicarboxylate-hydroxybutyrate cycle (M00374)
- Citrate cycle, first carbon oxidation, oxaloacetate => 2-oxoglutarate (M00010)
- Citrate cycle, second carbon oxidation, 2-oxoglutarate => oxaloacetate (M00011)
- Glycolysis, core module involving three-carbon compounds (M00002)
- PRPP biosynthesis, ribose-5P => PRPP (M00005)
- Pentose phosphate pathway, archaea, fructose-6P => ribose-5P (M00580)
- CAM (Crassulacean acid metabolism), dark (M00168)
- Pyruvate oxidation, pyruvate => acetyl-CoA (M00307)
- Methylcitrate cycle (M00982)
